AGORA2 Salmonella enterica subsp enterica serovar Gallinarum str 287 91: Fatty acid biosynthesis
Organism: Salmonella enterica subsp enterica serovar Gallinarum str 287 91
3 reactions and 2 genes.

1. 3-Hydroxy-OPC4-CoA :NAD+ Oxidoreductase (HOPC4OR)
   3-Hydroxy-OPC4-CoA + NAD+ ⇌ 3-Oxo-OPC4-CoA + H+ + NADH  (cytosol)
   Genes: SG_RS12155 or SG_RS17560

2. 3-Hydroxy-OPC6-CoA:NAD+ Oxidoreductase (HOPC6OR)
   3-Hydroxy-OPC6-CoA + NAD+ ⇌ 3-Oxo-OPC6-CoA + H+ + NADH  (cytosol)
   Genes: SG_RS12155 or SG_RS17560

3. 3-Hydroxy-OPC8-CoA:NAD+ Oxidoreductase (HOPC8OR)
   3-Hydroxy-OPC8-CoA + NAD+ ⇌ 3-Oxo-OPC8-CoA + H+ + NADH  (cytosol)
   Genes: SG_RS12155 or SG_RS17560